SRR9220025.asm1 (Gibbons-Lab/2021_microbiome_course_data): Vitamins and Cofactor Biosynthesis
Organism: an organism or community that the file does not name
6 reactions and 2 genes.
The model file names no subsystems; reactions are grouped by the subsystem or pathway that their identifiers have in BiGG, VMH, KEGG or MetaCyc, so a group may be only a fragment of its pathway.

- Adenosyl-cobyric acid + 1-Aminopropan-2-ol + ATP -> Adenosyl cobinamide + ADP + H+ + Phosphate in the cytosol. Adenosylcobinamide-phosphate synthase (EC 6.3.1.10), no gene assigned.
- 4-Amino-5-hydroxymethyl-2-methylpyrimidine + CTP -> 4-Amino-2-methyl-5-phosphomethylpyrimidine + CDP + H+ in the cytosol. Hydroxymethylpyrimidine kinase (CTP), encoded by k141_52_8.
- 4-Amino-5-hydroxymethyl-2-methylpyrimidine + UTP -> 4-Amino-2-methyl-5-phosphomethylpyrimidine + H+ + UDP in the cytosol. Hydroxymethylpyrimidine kinase (UTP), encoded by k141_52_8.
- 4-Amino-5-hydroxymethyl-2-methylpyrimidine + GTP -> 4-Amino-2-methyl-5-phosphomethylpyrimidine + GDP + H+ in the cytosol. Hydroxymethylpyrimidine kinase (GTP), encoded by k141_52_8.
- D-4'-Phosphopantothenate + CTP + L-Cysteine -> N-((R)-4-Phosphopantothenoyl)-L-cysteine + CDP + H+ + Phosphate in the cytosol. Phosphopantothenate-cysteine ligase (EC 6.3.2.5), encoded by k141_40_64.
- FADH2 + H+ + 5,10-Methylenetetrahydrofolate -> 5-Methyltetrahydrofolate + FAD in the cytosol. 5,10-methylenetetrahydrofolate reductase (FADH2) (EC 1.7.99.5), no gene assigned.

Genes: k141_52_8, k141_40_64